Path2Models BMID000000142780: Linoleic acid metabolism
Organism: Fibrella aestuarina BUZ 2
2 reactions and 3 genes.
The model assigns no subsystems; reactions are grouped by the KEGG pathway of their KEGG reaction, so a group may be only a fragment of its pathway. Arrows are two-way because the pipeline did not curate directions.

- 2 H2O + gamma-linolenate + an oxidized electron acceptor <=> AH2 + linoleate + dioxygen in the intracellular. Linoleoyl-CoA,hydrogen-donor:oxygen oxidoreductase (EC 1.14.19.-, 1.14.19.3), encoded by FAES_3358 or FAES_4414.
- linoleate + 1-acylglycerophosphocholine <=> a 1,2-diacyl-sn-glycero-3-phosphocholine + H2O in the intracellular. Phosphatidylcholine 2-acylhydrolase (EC 3.1.1.4), encoded by FAES_2810.

Genes: FAES_2810, FAES_3358, FAES_4414